Organism: Homo sapiens
Category: Metabolic

Steps:
1. NADH + Dihydroxyacetone phosphate + Hydrogen Ion => NAD + Glycerol 3-phosphate; enzyme: Glycerol-3-phosphate dehydrogenase [NAD(+)], cytoplasmic (GPD1)
2. Glycerol 3-phosphate + Adrenoyl-CoA => Coenzyme A + LPA(22:4(7Z,10Z,13Z,16Z)/0:0); enzyme: Glycerol-3-phosphate acyltransferase 1, mitochondrial (GPAM)
3. LPA(22:4(7Z,10Z,13Z,16Z)/0:0) + Pentadecanoyl-CoA => Coenzyme A + PA(22:4(7Z,10Z,13Z,16Z)/15:0); enzyme: 1-acyl-sn-glycerol-3-phosphate acyltransferase alpha (AGPAT1)
4. Water + PA(22:4(7Z,10Z,13Z,16Z)/15:0) => DG(22:4(7Z,10Z,13Z,16Z)/15:0/0:0) + Phosphate; enzyme: Phosphatidate phosphatase LPIN1 (LPIN1)
5. Eicosapentaenoyl-CoA + DG(22:4(7Z,10Z,13Z,16Z)/15:0/0:0) => Coenzyme A + TG(22:4(7Z,10Z,13Z,16Z)/15:0/20:5(5Z,8Z,11Z,14Z,17Z)); enzyme: Diacylglycerol O-acyltransferase 1 (DGAT1)

Linked pathways:
Glycolysis via Dihydroxyacetone phosphate

Proteins:
Glycerol-3-phosphate acyltransferase 1, mitochondrial (GPAM, Q9HCL2); Glycerol-3-phosphate dehydrogenase [NAD(+)], cytoplasmic (GPD1, P21695); 1-acyl-sn-glycerol-3-phosphate acyltransferase alpha (AGPAT1, Q99943); Diacylglycerol O-acyltransferase 1 (DGAT1, O75907); Phosphatidate phosphatase LPIN1 (LPIN1, Q14693)

Metabolites:
Adrenoyl-CoA; Coenzyme A; DG(22:4(7Z,10Z,13Z,16Z)/15:0/0:0); Dihydroxyacetone phosphate; Eicosapentaenoyl-CoA; Glycerol 3-phosphate; Hydrogen Ion; LPA(22:4(7Z,10Z,13Z,16Z)/0:0); NAD; NADH; PA(22:4(7Z,10Z,13Z,16Z)/15:0); Pentadecanoyl-CoA; Phosphate; TG(22:4(7Z,10Z,13Z,16Z)/15:0/20:5(5Z,8Z,11Z,14Z,17Z)); Water

Description:
A triglyceride (TG, triacylglycerol, TAG, or triacylglyceride) is an ester derived from glycerol and three fatty acids. Triglycerides are the main constituents of body fat in humans and other animals, as well as vegetable fat. They are also present in the blood to enable the bidirectional transference of adipose fat and blood glucose from the liver, and are a major component of human skin oils. (Wikipedia) De novo biosynthesis of triglycerides is also known as the phosphatidic acid pathway, and it is mainly associated with the liver and adipose tissue. All membrane-localized enzymes are coloured dark green in the image. First, dihydroxyacetone phosphate (or glycerone phosphate) from glycolysis is used by the cytosolic enzyme glycerol-3-phosphate dehydrogenase [NAD(+)] to synthesize sn-glycerol 3-phosphate. Second, the mitochondrial outer membrane enzyme glycerol-3-phosphate acyltransferase esterifies an acyl-group to the sn-1 position of sn-glycerol 3-phosphate to form 1-acyl-sn-glycerol 3-phosphate (lysophosphatidic acid or LPA). The next three steps are localized to the endoplasmic reticulum membrane. The enzyme 1-acyl-sn-glycerol-3-phosphate acyltransferase converts LPA into phosphatidic acid (1,2-diacyl-sn-glycerol 3-phosphate) by esterifying an acyl-group to the sn-2 position of the glycerol backbone. Next, magnesium-dependent phosphatidate phosphatase catalyzes the conversion of phosphatidic acid into diacylglycerol. Last, the enzyme diacylglycerol O-acyltransferase synthesizes triacylglycerol from diacylglycerol and a fatty acyl-CoA.

References:
PMID 18238778, PMID 21873652, PMID 16214399, PMID 8944226, PMID 24549054, PMID 7772607, PMID 14702039, PMID 17974005

Pathway: De Novo Triacylglycerol Biosynthesis TG(22:4(7Z,10Z,13Z,16Z)/15:0/20:5(5Z,8Z,11Z,14Z,17Z)) (SMP0025232, PW026107)